One subsystem of Pichia pastoris genome-scale metabolic model (EricAntonGarcia/AlgorithmsRPP), a genome-scale metabolic model of Komagataella pastoris: 49 reactions and 13 genes.

1. isoleucine transaminase, mitochondrial, EC 2.6.1.42
   2-oxoglutarate + l-isoleucine <=> l-glutamate + (s)-3-methyl-2-oxopentanoate  (mitochondria)
   Genes: PAS_chr4_0248

2. 3-methyl-2-oxobutanoate dehydrogenase, EC 1.2.4.4
   3 h+ + thiamine diphosphate + (s)-3-methyl-2-oxopentanoate => CO2 + 2-methyl-1-hydroxybutyl-thpp  (mitochondria)

3. 3-methyl-2-oxobutanoate dehydrogenase (2-methylpropanoyl-transferring), EC 1.2.4.4
   lipoamide + 2-methyl-1-hydroxybutyl-thpp => 2 h+ + thiamine diphosphate + [dihydrolipoyllysine-residue (2-methylpropanoyl)transferase] s-(2-methylbutanoyl)dihydrolipoyllysine  (mitochondria)

4. (S)-2-methylbutanoyl-CoA:enzyme N6-(dihydrolipoyl)lysine S-(2-methylbutanoyl)transferase, EC 2.3.1.168
   CoA + [dihydrolipoyllysine-residue (2-methylpropanoyl)transferase] s-(2-methylbutanoyl)dihydrolipoyllysine => dihydrolipoamide + (s)-2-methylbutanoyl-coa  (mitochondria)

5. (S)-2-methylbutanoyl-CoA:acceptor 2,3-oxidoreductase, EC 1.3.99.2
   nad+ + (s)-2-methylbutanoyl-coa => h+ + NADH + 2-methylbut-2-enoyl-coa  (mitochondria)

6. 2-Methylprop-2-enoyl-CoA (2-Methylbut-2-enoyl-CoA), EC 4.2.1.17
   H2O + 2-methylbut-2-enoyl-coa => (2s,3s)-3-hydroxy-2-methylbutanoyl-coa  (mitochondria)

7. 3-hydroxyacyl-CoA dehydrogenase (2-Methylacetoacetyl-CoA), mitochondrial, EC 1.1.1.35
   nad+ + (2s,3s)-3-hydroxy-2-methylbutanoyl-coa <=> h+ + NADH + 2-methylacetoacetyl-coa  (mitochondria)

8. acetyl-CoA C-acetyltransferase, mitochondrial, EC 2.3.1.16
   CoA + 2-methylacetoacetyl-coa => acetyl-coa + propanoyl-coa  (mitochondria)
   Genes: PAS_chr1-4_0304

9. 2-isopropylmalate synthase, mitochondrial, EC 4.1.3.12
   H2O + acetyl-coa + 3-methyl-2-oxobutanoate => h+ + CoA + 3-carboxy-3-hydroxy-4-methylpentanoate  (mitochondria)
   Genes: PAS_chr2-1_0415

10. 3-Methyl-2-oxobutanoate:lipoamide oxidoreductase(decarboxylating and acceptor-2-methylpropanoylating), EC 1.2.4.4
   2 h+ + thiamine diphosphate + 3-methyl-2-oxobutanoate => CO2 + 2-methyl-1-hydroxypropyl-thpp  (mitochondria)

11. 3-Methyl-2-oxobutanoate:lipoamide oxidoreductase(decarboxylating and acceptor-2-methylpropanoylating), EC 1.2.4.4
   lipoamide + 2-methyl-1-hydroxypropyl-thpp => h+ + thiamine diphosphate + [dihydrolipoyllysine-residue (2-methylpropanoyl)transferase] s-(2-methylpropanoyl)dihydrolipoyllysine  (mitochondria)

12. 3-Methyl-2-oxobutanoate:lipoamide oxidoreductase(decarboxylating and acceptor-2-methylpropanoylating), EC 2.3.1.168
   CoA + [dihydrolipoyllysine-residue (2-methylpropanoyl)transferase] s-(2-methylpropanoyl)dihydrolipoyllysine => dihydrolipoamide + 2-methylpropanoyl-coa  (mitochondria)

13. acyl-CoA dehydrogenase (isobutyryl-CoA), mitochondrial, EC 1.3.99.2
   nad+ + 2-methylpropanoyl-coa => h+ + NADH + 2-methylprop-2-enoyl-coa  (mitochondria)

14. 3-hydroxyacyl-CoA dehydratase (3-hydroxyisobutyryl-CoA) (mitochondria), EC 4.2.1.17
   H2O + 2-methylprop-2-enoyl-coa => (s)-3-hydroxyisobutyryl-coa  (mitochondria)

15. 3-hydroxyisobutyryl-CoA hydrolase, mitochondrial, EC 3.1.2.4
   H2O + (s)-3-hydroxyisobutyryl-coa => h+ + CoA + (s)-3-hydroxyisobutyrate  (mitochondria)
   Genes: PAS_chr3_0937

16. 3-hydroxyisobutyrate dehydrogenase, mitochondrial, EC 1.1.1.31
   nad+ + (s)-3-hydroxyisobutyrate <=> h+ + NADH + (s)-methylmalonate semialdehyde  (mitochondria)

17. (S)-Methylmalonate semialdehyde:NAD+ oxidoreductase (CoA-propanoylating), EC 1.2.1.27
   nad+ + CoA + (s)-methylmalonate semialdehyde => CO2 + NADH + propanoyl-coa  (mitochondria)
   Genes: PAS_chr4_0470

18. 3-methyl-2-oxobutanoate dehydrogenase, EC 1.2.4.4
   3 h+ + thiamine diphosphate + 4-methyl-2-oxopentanoate => CO2 + 3-methyl-1-hydroxybutyl-thpp  (mitochondria)

19. 3-methyl-2-oxobutanoate dehydrogenase, EC 1.2.4.4
   lipoamide + 3-methyl-1-hydroxybutyl-thpp => 2 h+ + thiamine diphosphate + [dihydrolipoyllysine-residue (2-methylpropanoyl)transferase] s-(3-methylbutanoyl)dihydrolipoyllysine  (mitochondria)

20. 3-methylbutanoyl-CoA:enzyme N6-(dihydrolipoyl)lysine S-(3-methylbutanoyl)transferase, EC 2.3.1.168
   CoA + [dihydrolipoyllysine-residue (2-methylpropanoyl)transferase] s-(3-methylbutanoyl)dihydrolipoyllysine => dihydrolipoamide + 3-methylbutanoyl-coa  (mitochondria)

21. acyl-CoA dehydrogenase (isovaleryl-CoA), mitochondrial, EC 1.3.99.3
   nad+ + 3-methylbutanoyl-coa => h+ + NADH + 3-methylcrotonyl-coa  (mitochondria)

22. methylcrotonoyl-CoA carboxylase, mitochondrial, EC 6.4.1.4
   ATP + bicarbonate + 3-methylcrotonyl-coa => h+ + phosphate + ADP + 3-methylglutaconyl-coa  (mitochondria)

23. methylglutaconyl-CoA hydratase (reversible), mitochondrial, EC 4.2.1.18
   H2O + 3-methylglutaconyl-coa <=> hydroxymethylglutaryl-coa  (mitochondria)

24. hydroxymethylglutaryl-CoA lyase, EC 4.1.3.4
   hydroxymethylglutaryl-coa => acetyl-coa + acetoacetate  (mitochondria)

25. leucine transaminase, mitochondrial, EC 2.6.1.6
   2-oxoglutarate + l-leucine <=> l-glutamate + 4-methyl-2-oxopentanoate  (mitochondria)
   Genes: PAS_chr4_0248

26. 2-oxo-4-methyl-3-carboxypentanoate decarboxylation, EC 1.1.1.85
   h+ + 3-carboxy-4-methyl-2-oxopentanoate => CO2 + 4-methyl-2-oxopentanoate  (mitochondria)
   Genes: PAS_chr4_0248

27. valine transaminase, mitochondiral, EC 2.6.1.42, 2.6.1.6
   2-oxoglutarate + l-valine => l-glutamate + 3-methyl-2-oxobutanoate  (mitochondria)
   Genes: PAS_chr4_0248

28. Dihydroxy-acid dehydratase (2,3-dihydroxy-3-methylpentanoate), EC 4.2.1.9
   (r)-2,3-dihydroxy-3-methylpentanoate => H2O + (s)-3-methyl-2-oxopentanoate  (cytosol) Closed in the default model.

29. isoleucine transaminase, EC 2.6.1.42
   2-oxoglutarate + l-isoleucine <=> l-glutamate + (s)-3-methyl-2-oxopentanoate  (cytosol)
   Genes: PAS_chr4_0248

30. 3-Methyl-2-oxopentanoate decarboxylase, EC 4.1.1.72
   h+ + (s)-3-methyl-2-oxopentanoate => CO2 + 2-methylbutanal  (cytosol)
   Genes: PAS_chr1-1_0360

31. leucine transaminase, EC 2.6.1.42
   2-oxoglutarate + l-leucine <=> l-glutamate + 4-methyl-2-oxopentanoate  (cytosol)
   Genes: PAS_chr4_0248

32. valine transaminase, EC 2.6.1.42
   2-oxoglutarate + l-valine <=> l-glutamate + 3-methyl-2-oxobutanoate  (cytosol)
   Genes: PAS_chr4_0248

33. Valine-pyruvate aminotransferase, EC 2.6.1.6
   pyruvate + l-valine <=> l-alanine + 3-methyl-2-oxobutanoate  (cytosol)
   Genes: PAS_chr1-4_0579

34. 2-isopropylmalate synthase, EC 2.3.3.13
   H2O + acetyl-coa + 3-methyl-2-oxobutanoate => h+ + CoA + 3-carboxy-3-hydroxy-4-methylpentanoate  (cytosol)
   Genes: PAS_chr2-1_0415

35. 2-isopropylmalate hydratase, EC 4.2.1.33
   H2O + 2-isopropylmaleate <=> 3-carboxy-3-hydroxy-4-methylpentanoate  (cytosol)
   Genes: PAS_chr2-1_0368

36. 2-Acetolactate pyruvate-lyase (carboxylating), EC 2.2.1.6
   pyruvate + 2-(alpha-hydroxyethyl)thiamine diphosphate => thiamine diphosphate + (s)-2-acetolactate  (mitochondria)
   Genes: PAS_chr2-1_0864 or PAS_chr4_0228

37. acetohydroxy acid isomeroreductase, mitochondrial, EC 1.1.1.86
   h+ + NADPH + (s)-2-acetolactate => NADP+ + 2,3-dihydroxy-3-methylbutanoate  (mitochondria)
   Genes: PAS_chr1-1_0432

38. (S)-2-Aceto-2-hydroxybutanoate pyruvate-lyase (carboxylating), EC 2.2.1.6
   2-(alpha-hydroxyethyl)thiamine diphosphate + 2-oxobutanoate => thiamine diphosphate + (s)-2-aceto-2-hydroxybutanoate  (mitochondria)
   Genes: PAS_chr2-1_0864 or PAS_chr4_0228

39. (R)-2,3-Dihydroxy-3-methylpentanoate:NADP+ oxidoreductase, EC 1.1.1.86
   (s)-2-aceto-2-hydroxybutanoate => (r)-3-hydroxy-3-methyl-2-oxopentanoate  (mitochondria)
   Genes: PAS_chr1-1_0432

40. (R)-2,3-Dihydroxy-3-methylpentanoate:NADP+ oxidoreductase, EC 1.1.1.86
   h+ + NADPH + (r)-3-hydroxy-3-methyl-2-oxopentanoate => NADP+ + (r)-2,3-dihydroxy-3-methylpentanoate  (mitochondria)
   Genes: PAS_chr1-1_0432

41. dihydroxy-acid dehydratase (2,3-dihydroxy-3-methylpentanoate), mitochondrial, EC 4.2.1.9
   (r)-2,3-dihydroxy-3-methylpentanoate => H2O + (s)-3-methyl-2-oxopentanoate  (mitochondria)
   Genes: PAS_chr1-4_0458

42. D-citramalate synthase, EC 2.3.1.182
   H2O + pyruvate + acetyl-coa => h+ + CoA + (r)-2-methylmalate  (cytosol) Closed in the default model.

43. (R)-2-Methylmalate hydro-lyase, EC 4.2.1.35
   (r)-2-methylmalate => H2O + citraconate  (cytosol)

44. 3-isopropylmalate/(R)-2-methylmalate dehydratase, EC 4.2.1.35
   H2O + citraconate => d-erythro-3-methylmalate  (cytosol)

45. (2R,3S)-3-methylmalate:NAD+ oxidoreductase, EC 1.1.1.85
   nad+ + d-erythro-3-methylmalate => CO2 + NADH + 2-oxobutanoate  (cytosol)
   Genes: PAS_chr3_0039

46. acetolactate synthase, mitochondrial, EC 2.2.1.6
   h+ + 2 pyruvate => CO2 + (s)-2-acetolactate  (mitochondria)
   Genes: PAS_chr4_0228 and PAS_chr2-1_0864

47. 3-isopropylmalate dehydrogenase, EC 1.1.1.85
   nad+ + 3-carboxy-2-hydroxy-4-methylpentanoate => h+ + NADH + 3-carboxy-4-methyl-2-oxopentanoate  (cytosol)
   Genes: PAS_chr3_0039

48. 2-Oxo-4-methyl-3-carboxypentanoate decarboxylation, EC 1.1.1.85
   h+ + 3-carboxy-4-methyl-2-oxopentanoate => CO2 + 4-methyl-2-oxopentanoate  (cytosol)
   Genes: PAS_chr4_0248

49. 3-isopropylmalate dehydratase, EC 4.2.1.33
   3-carboxy-2-hydroxy-4-methylpentanoate <=> H2O + 2-isopropylmaleate  (cytosol)
   Genes: PAS_chr2-1_0368

Subsystem: Valine, Leucine, and Isoleucine Metabolism